Reactions with no subsystem in Rickettsia bellii (strain RML369-C) (part 1 of 3)
Subsystem of Path2Models BMID000000140405, a genome-scale metabolic model of Rickettsia bellii (strain RML369-C). It holds 420 reactions and 250 genes.

reaction | equation | compartment | EC | gene rule | PMID
MNXR30608_i: citrate hydroxymutase | isocitrate(3-) ⇌ citrate | intracellular | 4.2.1.3 | RBE_0098 | -
MNXR1171_i: citrate oxaloacetate-lyase (forming acetate from the pro-S carboxymethyl group of citrate) | citrate ⇌ acetate + oxaloacetate | intracellular | 4.1.3.6 | RBE_1325 | -
MNXR6776_i | oxaloacetate + phosphate ⇌ bicarbonate + phosphoenolpyruvate | intracellular | 4.1.1.31 | - | -
MNXR61852_i | H(+) + ADP + phosphate + malonyl-CoA ⇌ acetyl-CoA(4-) + ATP + bicarbonate | intracellular | 6.4.1.2 | MetaCyc_GJCY_482_MONOMER | -
MNXR62080_i | H(+) + ADP + phosphate + (S)-methylmalonyl-CoA ⇌ ATP + bicarbonate + propanoyl-CoA | intracellular | 6.4.1.3 | MetaCyc_GJCY_480_MONOMER | -
MNXR20175_i | H(+) + a carboxylated-biotinylated [BCCP dimer] + ADP + phosphate ⇌ ATP + bicarbonate + a biotinylated [BCCP dimer] | intracellular | 6.3.4.14 | - | -
MNXR22800_i | 2 a biotinylated [BCCP monomer] ⇌ a biotinylated [BCCP dimer] | intracellular | - | - | -
MNXR63875_i | a biotinylated [BCCP dimer] + malonyl-CoA ⇌ a carboxylated-biotinylated [BCCP dimer] + acetyl-CoA(4-) | intracellular | 6.4.1.2 | MetaCyc_GJCY_482_MONOMER | -
MNXR4132_i: pyruvate:NAD+ 2-oxidoreductase (CoA-acetylating) | CoA + pyruvate + NAD(+) ⇌ NADH(2-) + CO(2) + acetyl-CoA(4-) | intracellular | 1.2.1.-, 1.2.1.51, 1.2.4.1, 1.8.1.4, 2.3.1.12 | RBE_0091 or RBE_0259 or RBE_0260 or RBE_0300 or RBE_0578 | -
MNXR62625_i | CoA + β-ketovaleryl-CoA ⇌ acetyl-CoA(4-) + propanoyl-CoA | intracellular | 2.3.1.9 | MetaCyc_GJCY_142_MONOMER | -
MNXR62028_i | CoA + 2-methylacetoacetyl-CoA(4-) ⇌ acetyl-CoA(4-) + propanoyl-CoA | intracellular | 2.3.1.9 | MetaCyc_GJCY_142_MONOMER | -
MNXR61851_i | CoA + acetoacetyl-CoA ⇌ 2 acetyl-CoA(4-) | intracellular | 2.3.1.9 | MetaCyc_GJCY_142_MONOMER | -
MNXR63000_i | H(+) + CoA + H2O + N-acetylglutaminylglutamine ⇌ acetyl-CoA(4-) + 2 L-glutamine zwitterion | intracellular | - | - | -
MNXR55828_i | (R)-dihydrolipoamide + acetyl-CoA(4-) ⇌ CoA + S-acetyldihydrolipoamide | intracellular | 2.3.1.12 | MetaCyc_GJCY_306_MONOMER | -
MNXR19372_i | CoA + a ribosomal protein-N-acetyl-L-alanine ⇌ acetyl-CoA(4-) + a ribosomal protein-L-alanine | intracellular | 2.3.1.128 | MetaCyc_GJCY_513_MONOMER | -
MNXR24111_i | CoA + a [pyruvate dehydrogenase E2 protein] N6-S-acetyldihydrolipoyl-L-lysine ⇌ a [pyruvate dehydrogenase E2 protein] N6-dihydrolipoyl-L-lysine + acetyl-CoA(4-) | intracellular | 2.3.1.12 | MetaCyc_GJCY_306_MONOMER | -
MNXR24110_i | H(+) + NADH(2-) + a [pyruvate dehydrogenase E2 protein] N6-lipoyl-L-lysine ⇌ a [pyruvate dehydrogenase E2 protein] N6-dihydrolipoyl-L-lysine + NAD(+) | intracellular | 1.8.1.4 | MetaCyc_GJCY_93_MONOMER or MetaCyc_GJCY_594_MONOMER | -
MNXR595_i: 2-Oxoglutarate dehydrogenase complex | CoA + 2-oxoglutarate + NAD(+) ⇌ NADH(2-) + CO(2) + succinyl-CoA(5-) | intracellular | 1.2.1.52, 1.2.4.2, 1.8.1.4, 2.3.1.61 | RBE_0091 or RBE_0578 or RBE_1098 or RBE_1099 | -
MNXR48458_i: 2-oxoglutarate:[dihydrolipoyllysine-residue succinyltransferase]-lipoyllysine 2-oxidoreductase (decarboxylating, acceptor-succinylating) | 2 H(+) + 2-oxoglutarate + Enzyme N6-(lipoyl)lysine ⇌ CO(2) + [Dihydrolipoyllysine-residue succinyltransferase] S-succinyldihydrolipoyllysine | intracellular | 1.2.4.2 | RBE_0091 or RBE_0578 or RBE_1098 or RBE_1099 | -
MNXR731_i: R03758 | 2 H(+) + L-2-amino-3-oxobutanoate ⇌ ammonioacetone + CO(2) | intracellular | 1.1.1.103 | - | -
MNXR63219_i | H(+) + a 2(R)-hydroperoxy fatty acid ⇌ CO(2) + H2O + fatty aldehyde | intracellular | - | - | -
MNXR24376_i | H(+) + CO(2) + succinate(2-) + formaldehyde + cytosine ⇌ N3-methylcytosine + 2-oxoglutarate + dioxygen | intracellular | 1.14.11.33 | MetaCyc_GJCY_497_MONOMER | -
MNXR22082_i | H(+) + CO(2) + a nucleobase within DNA + succinate(2-) + formaldehyde ⇌ a methylated nucleobase within DNA + 2-oxoglutarate + dioxygen | intracellular | 1.14.11.33 | MetaCyc_GJCY_497_MONOMER | -
MNXR24377_i | CO(2) + adenine + succinate(2-) + acetaldehyde ⇌ 1-ethyladenine + 2-oxoglutarate + dioxygen | intracellular | 1.14.11.33 | MetaCyc_GJCY_497_MONOMER | -
MNXR24375_i | H(+) + CO(2) + adenine + succinate(2-) + formaldehyde ⇌ N1-methyladenine + 2-oxoglutarate + dioxygen | intracellular | 1.14.11.33 | MetaCyc_GJCY_497_MONOMER | -
MNXR61343_i: L-glutamate:ferredoxin oxidoreductase (deaminating) | 3 H(+) + NH4(+) + 2 reduced ferredoxin + 2-oxoglutarate ⇌ 2 oxidized ferredoxin + H2O + L-glutamate | intracellular | 1.4.7.1 | MetaCyc_GJCY_5_MONOMER | -
MNXR61480_i | CO(2) + 2 reduced ferredoxin + succinyl-CoA ⇌ CoA + 2 oxidized ferredoxin + 2-oxoglutarate | intracellular | 1.2.7.3 | - | -
MNXR62712_i | H(+) + 2-oxoglutarate + an aminated amine donor ⇌ L-glutamate + a deaminated amine donor | intracellular | 2.6.1.- | - | -
MNXR63001_i | L-glutamate + N-acetylglutaminylglutamine amide ⇌ L-glutamine zwitterion + N-acetylglutaminylglutamine | intracellular | - | MetaCyc_GJCY_681_MONOMER or MetaCyc_GJCY_916_MONOMER | -
MNXR37935_i | a 5,10-methylene-tetrahydrofolate + ATP + L-glutamate ⇌ a 5,10-methylene-tetrahydrofolate + ADP + phosphate | intracellular | 6.3.2.17 | MetaCyc_GJCY_1238_MONOMER | -
MNXR37110_i | ATP + an N10-formyl-tetrahydrofolate + L-glutamate ⇌ ADP + an N10-formyl-tetrahydrofolate + phosphate | intracellular | 6.3.2.17 | MetaCyc_GJCY_1238_MONOMER | -
MNXR37108_i | a tetrahydrofolate-glutamate + ATP + L-glutamate ⇌ a tetrahydrofolate-glutamate + ADP + phosphate | intracellular | 6.3.2.17 | MetaCyc_GJCY_1238_MONOMER | -
MNXR3068_i | D-threo-isocitrate(3-) + NAD(+) ⇌ NADH(2-) + CO(2) + 2-oxoglutarate | intracellular | 1.1.1.286, 1.1.1.41 | MetaCyc_GJCY_295_MONOMER | -
MNXR3069_i | D-threo-isocitrate(3-) + NADP(+) ⇌ CO(2) + 2-oxoglutarate + NADPH | intracellular | 1.1.1.42 | MetaCyc_GJCY_295_MONOMER | -
MNXR19607_i | 2 H(+) + a [2-oxoglutarate dehydrogenase E2 protein] N6-lipoyl-L-lysine + 2-oxoglutarate ⇌ a [2-oxoglutarate dehydrogenase E2 protein] N6-S-succinyldihydrolipoyl-L-lysine + CO(2) | intracellular | 1.2.4.2 | MetaCyc_GJCY_1132_MONOMER | -
MNXR63852_i | H(+) + a [2-oxoglutarate dehydrogenase E2 protein] N6-dihydrolipoyl-L-lysine + succinyl-CoA ⇌ CoA + a [2-oxoglutarate dehydrogenase E2 protein] N6-S-succinyldihydrolipoyl-L-lysine | intracellular | 2.3.1.61 | MetaCyc_GJCY_1131_MONOMER | -
MNXR61836_i | H(+) + glycine + succinyl-CoA ⇌ CoA + CO(2) + 5-aminolevulinate | intracellular | 2.3.1.37 | MetaCyc_GJCY_650_MONOMER | -
MNXR64061_i | H(+) + 2-carboxyl-cerotoyl-CoA ⇌ hexacosanoyl-CoA + CO(2) | intracellular | 6.4.1.3 | MetaCyc_GJCY_480_MONOMER | -
MNXR55423_i: R09094 | H(+) + formate ⇌ CO(2) + H2 | intracellular | - | MetaCyc_GJCY_404_MONOMER | -
MNXR32040_i: (S)-3-methyl-2-oxopentanoate:NAD+ 2-oxidoreductase (CoA-methylbutanoylating) | CoA + (S)-3-methyl-2-oxovalerate + NAD(+) ⇌ NADH(2-) + CO(2) + 2-methylbutanoyl-CoA | intracellular | 1.2.1.-, 1.2.1.25 | MetaCyc_GJCY_266_MONOMER | -
MNXR36760_i | an oxidized electron-transfer flavoprotein + 2-methylbutanoyl-CoA ⇌ a reduced electron-transfer flavoprotein + 2-methylbut-2-enoyl-CoA | intracellular | 1.3.8.5 | - | -
MNXR20180_i | crotonoyl-CoA(4-) + a reduced electron-transfer flavoprotein ⇌ an oxidized electron-transfer flavoprotein + butanoyl-CoA | intracellular | 1.3.8.1 | - | -
MNXR61623_i | acetoacetate + butanoyl-CoA ⇌ butyrate + acetoacetyl-CoA | intracellular | 2.8.3.9 | - | -
MNXR63284_i | H(+) + NADPH + acetoacetyl-CoA ⇌ (R)-3-hydroxybutanoyl-CoA(4-) + NADP(+) | intracellular | 1.1.1.36 | MetaCyc_GJCY_1408_MONOMER | -
MNXR63991_i | CoA + a poly-β-hydroxybutyrate ⇌ (R)-3-hydroxybutanoyl-CoA(4-) + a poly-β-hydroxybutyrate | intracellular | 2.3.1.- | MetaCyc_GJCY_143_MONOMER | -
MNXR36761_i | H2O + NADP(+) + 6-methoxy-2-octaprenylhydroquinone ⇌ H(+) + 2-methoxy-6-(all-trans-octaprenyl)phenol + dioxygen + NADPH | intracellular | 1.14.13.- | MetaCyc_GJCY_644_MONOMER | -
MNXR22215_i | 2 Fe(2+) + 2 dioxygen ⇌ 2 Fe(3+) + 2 superoxide | intracellular | - | - | -
MNXR62621_i | H(+) + Fe(2+) + hydrogen peroxide ⇌ Fe(3+) + H2O + hydroxyl | intracellular | - | - | -
MNXR62372_i | H(+) + 8-oxo-dGTP ⇌ dGTP(3-) + hydroxyl | intracellular | - | - | -
MNXR62371_i | H(+) + 8-oxo-GTP ⇌ GTP + hydroxyl | intracellular | - | - | -
MNXR24366_i | H2O + dGTP(3-) + an oxidized flavodoxin ⇌ a reduced flavodoxin + GTP | intracellular | - | - | -
MNXR24363_i | H2O + dCTP(3-) + an oxidized flavodoxin ⇌ a reduced flavodoxin + CTP(3-) | intracellular | - | - | -
MNXR24364_i | H2O + an oxidized flavodoxin + dUTP(3-) ⇌ UTP (3-) + a reduced flavodoxin | intracellular | - | - | -
MNXR24365_i | H2O + dATP + an oxidized flavodoxin ⇌ ATP + a reduced flavodoxin | intracellular | - | - | -
MNXR61939_i | H(+) + H(+) + a dolichyl phosphate + CDP ⇌ CTP(3-) + a dolichol | intracellular | 2.7.1.108 | MetaCyc_GJCY_56_MONOMER | -
MNXR63932_i | H(+) + a 1,2-diacylglycerol-3-phosphate + CTP(3-) ⇌ diphosphate(3-) + a CDP-2,3,4-saturated-diacylglycerol | intracellular | 2.7.7.41 | MetaCyc_GJCY_767_MONOMER | -
MNXR62071_i | ATP + messenger RNA ⇌ diphosphate(3-) + messenger RNA | intracellular | 2.7.7.19 | MetaCyc_GJCY_169_MONOMER | -
MNXR56456_i: Biotin:apo[methylmalonyl-CoA:pyruvate carboxyltransferase] ligase (AMP-forming) | ATP + biotin + a calmodulin L-lysine ⇌ diphosphate(3-) + AMP + [3-methylcrotonoyl-CoA:carbon-dioxide ligase(ADP-forming)] | intracellular | 6.3.4.11, 6.3.4.9 | MetaCyc_GJCY_461_MONOMER | -
MNXR63715_i | 4-hydroxybenzoate + all-trans-Heptaprenyl diphosphate ⇌ diphosphate(3-) + 3-heptaprenyl-4-hydroxybenzoate | intracellular | 2.5.1.39 | MetaCyc_GJCY_417_MONOMER | -
MNXR56197_i | H(+) + diphosphate(3-) + 3-decaprenyl-4-hydroxybenzoate ⇌ 4-hydroxybenzoate + all-trans-decaprenyl diphosphate | intracellular | 2.5.1.39 | MetaCyc_GJCY_417_MONOMER | -
MNXR21421_i | 4-hydroxybenzoate + a polyisoprenyl diphosphate ⇌ diphosphate(3-) + a 4-hydroxy-3-polyprenylbenzoate | intracellular | 2.5.1.39 | MetaCyc_GJCY_417_MONOMER | -
MNXR59141_i: Deoxynucleoside triphosphate:DNA deoxynucleotidyltransferase | 2'-deoxyribonucleoside triphosphate + DNA ⇌ diphosphate(3-) + DNA | intracellular | 2.7.7.31, 2.7.7.49, 2.7.7.7 | MetaCyc_GJCY_1139_MONOMER or MetaCyc_GJCY_1462_MONOMER or MetaCyc_GJCY_49_MONOMER or MetaCyc_GJCY_76_MONOMER or MetaCyc_GJCY_368_MONOMER or MetaCyc_GJCY_675_MONOMER or MetaCyc_GJCY_1182_MONOMER or MetaCyc_GJCY_1244_MONOMER | -
MNXR61647_i | H2O + DNA ⇌ a 5'-phospho terminated DNA + a 3'-hydroxy terminated DNA | intracellular | 3.1.21.7 | MetaCyc_GJCY_245_MONOMER | -
MNXR61655_i | H2O + a RNA-DNA hybrid ⇌ DNA + a nucleoside monophosphate | intracellular | 3.1.26.4 | MetaCyc_GJCY_373_MONOMER or MetaCyc_GJCY_526_MONOMER | -
MNXR38001_i | a tRNA precursor with a 5' extension and a short 3' extension ⇌ a tRNA precursor with a 5' extension + a nucleoside monophosphate | intracellular | 3.1.13.5 | MetaCyc_GJCY_711_MONOMER | -
MNXR37944_i | a tRNA precursor with a 5' extension and a long 3' trailer ⇌ a tRNA precursor with a 5' extension + a nucleoside monophosphate | intracellular | 3.1.13.1 | - | -
MNXR24308_i | a tRNA precursor with a 5' extension ⇌ a single-stranded RNA + an uncharged tRNA | intracellular | 3.1.26.5 | MetaCyc_GJCY_889_MONOMER | -
MNXR19661_i | RNase E degradation substrate mRNA ⇌ a single-stranded RNA | intracellular | 3.1.26.12 | MetaCyc_GJCY_221_MONOMER | -
MNXR24321_i | RNase E mRNA processing substrate ⇌ RNase E processing product mRNA + a single-stranded RNA | intracellular | 3.1.26.12 | MetaCyc_GJCY_221_MONOMER | -
MNXR24322_i | 5S rRNA + 2 a single-stranded RNA ⇌ 9S rRNA | intracellular | 3.1.26.12 | MetaCyc_GJCY_221_MONOMER | -
MNXR24323_i | RNase G degradation substrate mRNA ⇌ 2 a single-stranded RNA | intracellular | 3.1.26.12 | MetaCyc_GJCY_221_MONOMER | -
MNXR19663_i | RNase III mRNA processing substrate ⇌ RNase III processing product mRNA + 2 a single-stranded RNA | intracellular | 3.1.26.3 | MetaCyc_GJCY_711_MONOMER or MetaCyc_GJCY_769_MONOMER or MetaCyc_GJCY_1216_MONOMER | -
MNXR19665_i | a tRNA precursor with a 5' extension and a short 3' extension ⇌ a single-stranded RNA + a tRNA precursor with a short 3' extension | intracellular | 3.1.26.5 | MetaCyc_GJCY_889_MONOMER | -
MNXR38002_i | a tRNA precursor with a short 3' extension ⇌ an uncharged tRNA + a nucleoside monophosphate | intracellular | 3.1.13.5 | MetaCyc_GJCY_711_MONOMER | -
MNXR38000_i | ribonucleoside diphosphate + an uncharged tRNA ⇌ a tRNA precursor with a short 3' extension + phosphate | intracellular | 2.7.7.56 | MetaCyc_GJCY_624_MONOMER | -
MNXR37998_i | a tRNA precursor with a 5' extension and a long 3' trailer ⇌ a tRNA precursor with a 5' extension and a short 3' extension + a nucleoside monophosphate | intracellular | 3.1.13.1 | MetaCyc_GJCY_794_MONOMER | -
MNXR24313_i | a polycistronic tRNA precursor ⇌ a tRNA precursor with a 5' extension and a short 3' extension + a polycistronic tRNA precursor | intracellular | 3.1.26.12 | MetaCyc_GJCY_221_MONOMER | -
MNXR37999_i | ribonucleoside diphosphate + a tRNA precursor with a 5' extension ⇌ a tRNA precursor with a 5' extension and a short 3' extension + phosphate | intracellular | 2.7.7.56 | MetaCyc_GJCY_624_MONOMER | -
MNXR24306_i | a polycistronic tRNA precursor ⇌ a polycistronic tRNA precursor + a tRNA precursor with a 5' extension and a long 3' trailer | intracellular | 3.1.26.12 | MetaCyc_GJCY_221_MONOMER | -
MNXR61637_i | H2O + single-stranded DNA ⇌ a single-stranded oligodeoxyribonucleotide + a nucleoside monophosphate | intracellular | 3.1.11.6 | MetaCyc_GJCY_213_MONOMER or MetaCyc_GJCY_787_MONOMER | -
MNXR36846_i | DNA ⇌ DNA + a nucleoside monophosphate | intracellular | 3.1.11.2 | MetaCyc_GJCY_210_MONOMER or MetaCyc_GJCY_264_MONOMER | -
MNXR61738_i | DNA + an alkylated nucleobase ⇌ an alkylated DNA + H2O | intracellular | 3.2.2.21 | MetaCyc_GJCY_400_MONOMER | -
MNXR36914_i | DNA + 2,6-diamino-5-formamido-4-hydroxypyrimidine ⇌ a DNA containing ring-opened 7-methylguanine + H2O | intracellular | 3.2.2.23 | MetaCyc_GJCY_253_MONOMER | -
MNXR61938_i | DNA + NAD(+) + (deoxynucleotides)(m) ⇌ AMP + beta-nicotinamide D-ribonucleotide + (deoxynucleotides)(m) | intracellular | 6.5.1.2 | MetaCyc_GJCY_198_MONOMER | -
MNXR14612_i | diphosphate(3-) + RNA ⇌ RNA + ribonucleoside triphosphate | intracellular | 2.7.7.48, 2.7.7.6 | MetaCyc_GJCY_1020_MONOMER or MetaCyc_GJCY_1068_MONOMER or MetaCyc_GJCY_1186_MONOMER or MetaCyc_GJCY_1187_MONOMER | -
MNXR17217_i | RNA + ribonucleoside diphosphate ⇌ RNA + phosphate | intracellular | 2.7.7.56, 2.7.7.8 | MetaCyc_GJCY_794_MONOMER or MetaCyc_GJCY_624_MONOMER | -
MNXR8314_i: ATP:nucleoside-diphosphate phosphotransferase | H(+) + ATP + ribonucleoside diphosphate ⇌ ribonucleoside triphosphate + ADP | intracellular | 2.7.4.6 | MetaCyc_GJCY_1391_MONOMER | -
MNXR63935_i | Dimethylallyl diphosphate + polynucleotide ⇌ diphosphate(3-) + a tRNA containing N6-dimethylallyladenosine | intracellular | 2.5.1.75 | MetaCyc_GJCY_800_MONOMER | -
MNXR4373_i: diphosphate phosphohydrolase | H(+) + 2 phosphate ⇌ diphosphate(3-) + H2O | intracellular | 3.6.1.1 | MetaCyc_GJCY_718_MONOMER | -
MNXR63196_i | 2 H(+) + diphosphate(3-) + AMP + a [tRNAIle2]-2-lysidine34 ⇌ a [tRNAIle2]-cytidine34 + ATP + L-lysinium(1+) | intracellular | 6.3.4.19 | MetaCyc_GJCY_1434_MONOMER | -
MNXR20056_i: Biotin:apo-[propionyl-CoA:carbon-dioxide ligase (ADP-forming)] | diphosphate(3-) + AMP + [propionyl-CoA:carbon-dioxide ligase (ADP-forming)] ⇌ apo-[propionyl-CoA:carbon-dioxide ligase (ADP-forming)] + ATP + biotin | intracellular | 6.3.4.10 | MetaCyc_GJCY_461_MONOMER | -
MNXR20058_i | diphosphate(3-) + AMP + [methylmalonyl-CoA:pyruvate carboxytransferase] ⇌ a apo-[methylmalonyl-CoA:pyruvate carboxytransferase] + ATP + biotin | intracellular | 6.3.4.9 | MetaCyc_GJCY_461_MONOMER | -
MNXR20176_i | a biotinylated [BCCP monomer] + diphosphate(3-) + AMP ⇌ a [biotin-carboxyl-carrier protein monomer] + ATP + biotin | intracellular | 6.3.4.15 | MetaCyc_GJCY_461_MONOMER or MetaCyc_GJCY_803_MONOMER | -
MNXR63877_i | ATP + octanoate + lipoylprotein ⇌ diphosphate(3-) + AMP + a [lipoyl-carrier protein] N6-octanoyl-L-lysine | intracellular | - | - | -
MNXR63989_i | an octanoyl-[acp] + lipoylprotein ⇌ a [lipoyl-carrier protein] N6-octanoyl-L-lysine + holo-[acyl-carrier protein] | intracellular | 2.3.1.181 | MetaCyc_GJCY_54_MONOMER | -
MNXR63990_i | 2 5'-deoxyadenosine + 2 L-methionine zwitterion + a [lipoyl-carrier protein] N6-lipoyl-L-lysine ⇌ 2 S-adenosyl-L-methionine + a [lipoyl-carrier protein] N6-octanoyl-L-lysine + 2 hydrogen sulfide | intracellular | 2.8.1.8 | MetaCyc_GJCY_1347_MONOMER | -
MNXR24120_i | 2 H(+) + an epoxyqueuosine34 in tRNA + adenine + L-methionine zwitterion ⇌ a 7-aminomethyl-7-deazaguanosine34 in tRNA + S-adenosyl-L-methionine | intracellular | 2.4.99.17 | MetaCyc_GJCY_927_MONOMER | -
MNXR63854_i | 7-ammoniomethyl-7-deazaguanine + a guanine34 in tRNA ⇌ a 7-aminomethyl-7-deazaguanosine34 in tRNA + guanine | intracellular | 2.4.2.29 | MetaCyc_GJCY_1295_MONOMER | -
MNXR62085_i | H(+) + queuine + a guanine34 in tRNA ⇌ guanine + queuosine at position 34 of a tRNA | intracellular | 2.4.2.29 | MetaCyc_GJCY_1295_MONOMER | -
MNXR49556_i | an epoxyqueuosine34 in tRNA ⇌ queuosine at position 34 of a tRNA | intracellular | - | - | -
MNXR710_i | H(+) + S-adenosyl-L-homocysteine + menaquinol-8 ⇌ S-adenosyl-L-methionine + 2-demethylmenaquinol-8 | intracellular | 2.1.1.163 | MetaCyc_GJCY_254_MONOMER | -
MNXR49860_i | H(+) + S-adenosyl-L-homocysteine + 5'-deoxyadenosine + L-methionine zwitterion + an unsulfurated sulfur acceptor + 2-methylthio-N-6-isopentyl adenosine-37 tRNA ⇌ 2 S-adenosyl-L-methionine + N-6-isopentyl adenosine-37 tRNA + S-sulfanyl-[acceptor] | intracellular | 2.8.1.- | MetaCyc_GJCY_113_MONOMER | -
MNXR49618_i | an L-cysteine desulfurase + S-sulfanyl-[acceptor] ⇌ an [L-cysteine desulfurase]-S-sulfanyl-L-cysteine + a sulfur acceptor | intracellular | - | MetaCyc_GJCY_972_MONOMER | -
MNXR24160_i | L-cysteine zwitterion + an L-cysteine desulfurase ⇌ L-alanine zwitterion + an [L-cysteine desulfurase]-S-sulfanyl-L-cysteine | intracellular | 2.8.1.7 | MetaCyc_GJCY_972_MONOMER | -
MNXR62633_i | H(+) + L-cysteine zwitterion + a sulfur acceptor ⇌ L-alanine zwitterion + S-sulfanyl-[acceptor] | intracellular | 2.8.1.7 | MetaCyc_GJCY_972_MONOMER | -
MNXR49832_i | L-cysteine zwitterion + a [ThiI sulfur-carrier protein]-L-cysteine ⇌ a [ThiI sulfur-carrier protein]-S-sulfanylcysteine + L-alanine zwitterion | intracellular | 2.8.1.7 | MetaCyc_GJCY_972_MONOMER | -
MNXR24016_i | a ThiI sulfur-carrier protein + AMP + a thiocarboxy-adenylated-[ThiS-Protein] ⇌ a [ThiI sulfur-carrier protein]-S-sulfanylcysteine + a carboxy-adenylated-[ThiS sulfur-carrier protein] | intracellular | - | - | -
MNXR24017_i | diphosphate(3-) + a carboxy-adenylated-[ThiS sulfur-carrier protein] ⇌ a ThiS sulfur-carrier protein + ATP | intracellular | 2.7.7.73 | - | -
MNXR24802_i | 2-iminoacetate + 1-deoxy-D-xylulose 5-phosphate(2-) + a thiocarboxy-adenylated-[ThiS-Protein] ⇌ a ThiS sulfur-carrier protein + 2 H2O + (R,Z)- 2-(2-carboxy-4-methylthiazol-5(2H)-ylidene)ethyl phosphate | intracellular | 2.8.1.10 | - | -
MNXR36762_i | H(+) + 5-methoxy-2-methyl-3-octaprenylhydroquinone + S-adenosyl-L-homocysteine ⇌ S-adenosyl-L-methionine + 6-methoxy-2-octaprenylhydroquinone | intracellular | 2.1.1.201 | MetaCyc_GJCY_254_MONOMER | -
MNXR24845_i | S-adenosyl-L-homocysteine + N7-methylguanine46 in tRNA ⇌ guanine46 in tRNA + S-adenosyl-L-methionine | intracellular | 2.1.1.33 | MetaCyc_GJCY_1280_MONOMER | -
MNXR57578_i | 2 H(+) + 2-iminoacetate + 5'-deoxyadenosine + L-methionine zwitterion + 4-methylphenol + an oxidized electron acceptor ⇌ S-adenosyl-L-methionine + AH2 + L-tyrosine zwitterion | intracellular | 4.1.99.19 | - | -
MNXR56677_i: succinate:acceptor oxidoreductase | AH2 + fumarate(2-) ⇌ succinate(2-) + an oxidized electron acceptor | intracellular | 1.3.99.1 | RBE_1164 or RBE_1167 or RBE_1168 or RBE_1390 or MetaCyc_GJCY_1202_MONOMER or MetaCyc_GJCY_1203_MONOMER or MetaCyc_GJCY_1430_MONOMER | -
MNXR62055_i | H2O + 3-demethylubiquinol-8 + an oxidized electron acceptor ⇌ 5-methoxy-2-methyl-3-octaprenylhydroquinone + AH2 + dioxygen | intracellular | 1.14.-.- | MetaCyc_GJCY_644_MONOMER | -
MNXR61178_i: ammonia monooxygenase | H2O + hydroxylamine + an oxidized electron acceptor ⇌ NH4(+) + AH2 + dioxygen | intracellular | 1.14.99.39 | - | -
MNXR24226_i | H(+) + NH4(+) ⇌ NH4(+) | intracellular | - | - | -
MNXR62931_i | H(+) + 2-iminoacetate + H2O ⇌ NH4(+) + glyoxylate | intracellular | 1.4.3.19 | - | -
MNXR3074_i | D-threo-isocitrate(3-) ⇌ succinate(2-) + glyoxylate | intracellular | 4.1.3.1 | - | -
MNXR64187_i | ADP + phosphate + succinyl-CoA ⇌ CoA + succinate(2-) + ATP | intracellular | 6.2.1.5 | MetaCyc_GJCY_1264_MONOMER or MetaCyc_GJCY_1265_MONOMER | -
MNXR64155_i | acetoacetate + succinyl-CoA ⇌ succinate(2-) + acetoacetyl-CoA | intracellular | 2.8.3.5 | MetaCyc_GJCY_1036_MONOMER | -
MNXR61630_i | 3-oxo monocarboxylic acid + succinyl-CoA ⇌ 3-oxo-fatty acyl-CoA(4-) + succinate(2-) | intracellular | 2.8.3.5 | MetaCyc_GJCY_1036_MONOMER | -
MNXR64189_i | succinate(2-) + L-glutamine residue ⇌ an ubiquinol + fumarate(2-) | intracellular | 1.3.5.1 | MetaCyc_GJCY_1199_MONOMER | -
MNXR21696_i | H(+) + an ubiquinol + S-adenosyl-L-homocysteine ⇌ S-adenosyl-L-methionine + a demethylated ubiquinol | intracellular | 2.1.1.64 | MetaCyc_GJCY_469_MONOMER | -
MNXR59168_i: S-adenosyl-L-methionine:tRNA 5-methylaminomethyl-2-thiouridine methyltransferase | H(+) + S-adenosyl-L-homocysteine + tRNA containing 5-methylaminomethyl-2-thiouridylate ⇌ S-adenosyl-L-methionine + a tRNA containing 5-aminomethyl-2-thiouridine | intracellular | 2.1.1.61 | MetaCyc_GJCY_546_MONOMER | -
MNXR23725_i | H(+) + S-adenosyl-L-homocysteine + ubiquinol-10 ⇌ S-adenosyl-L-methionine + 3-demethylubiquinol-10 | intracellular | 2.1.1.64 | MetaCyc_GJCY_469_MONOMER | -
MNXR1632_i | H(+) + S-adenosyl-L-homocysteine + ubiquinol-8 ⇌ S-adenosyl-L-methionine + 3-demethylubiquinol-8 | intracellular | 2.1.1.64 | MetaCyc_GJCY_469_MONOMER | -
MNXR23718_i | H(+) + ubiquinol-7 + S-adenosyl-L-homocysteine ⇌ S-adenosyl-L-methionine + 3-demethylubiquinol-7 | intracellular | 2.1.1.64 | - | -
MNXR35271_i | H(+) + S-adenosyl-L-homocysteine + ubiquinol-9 ⇌ S-adenosyl-L-methionine + 3-demethylubiquinol-9 | intracellular | 2.1.1.64 | - | -
MNXR13760_i | H(+) + S-adenosyl-L-homocysteine + ubiquinol-6 ⇌ S-adenosyl-L-methionine + 3-demethylubiquinol-6 | intracellular | 2.1.1.64 | MetaCyc_GJCY_469_MONOMER | -
MNXR19359_i: R02961 | H(+) + DNA-6-Methyl-Amino-Purines + S-adenosyl-L-homocysteine ⇌ DNA-Adenines + S-adenosyl-L-methionine | intracellular | 2.1.1.72 | MetaCyc_GJCY_427_MONOMER | -
MNXR57541_i | H(+) + S-adenosyl-L-homocysteine + N1-methylguanine9 in tRNA ⇌ guanine9 in tRNA + S-adenosyl-L-methionine | intracellular | 2.1.1.221 | MetaCyc_GJCY_1254_MONOMER | -
MNXR57540_i | H(+) + S-adenosyl-L-homocysteine + N1-methylguanine37 in tRNA ⇌ guanine37 in tRNA + S-adenosyl-L-methionine | intracellular | 2.1.1.228 | MetaCyc_GJCY_1254_MONOMER | -
MNXR63906_i | 4 H(+) + 2 H2O + 2 L-glutamine residue ⇌ 4 H(+) + 2 an ubiquinol + dioxygen | intracellular | 1.10.3.- | MetaCyc_GJCY_268_MONOMER or MetaCyc_GJCY_534_MONOMER | -
MNXR62587_i | 5 H(+) + 2 H2O + 2 L-glutamine residue ⇌ 5 H(+) + 2 an ubiquinol + dioxygen | intracellular | 1.10.3.10, 1.10.3.11 | MetaCyc_GJCY_268_MONOMER or MetaCyc_GJCY_534_MONOMER | -
MNXR62045_i | 5 H(+) + NADH(2-) + L-glutamine residue ⇌ 4 H(+) + an ubiquinol + NAD(+) | intracellular | 1.6.5.3 | MetaCyc_GJCY_87_MONOMER or MetaCyc_GJCY_88_MONOMER or MetaCyc_GJCY_89_MONOMER or MetaCyc_GJCY_90_MONOMER or MetaCyc_GJCY_103_MONOMER or MetaCyc_GJCY_104_MONOMER or MetaCyc_GJCY_105_MONOMER or MetaCyc_GJCY_402_MONOMER or MetaCyc_GJCY_404_MONOMER or MetaCyc_GJCY_406_MONOMER or MetaCyc_GJCY_407_MONOMER or MetaCyc_GJCY_408_MONOMER or MetaCyc_GJCY_802_MONOMER or MetaCyc_GJCY_928_MONOMER or MetaCyc_GJCY_1039_MONOMER or MetaCyc_GJCY_1051_MONOMER or MetaCyc_GJCY_1218_MONOMER | -
MNXR61449_i | 2 a reduced c-type cytochrome + L-glutamine residue ⇌ an ubiquinol + 2 ferricytochrome c | intracellular | 1.10.2.2 | MetaCyc_GJCY_850_MONOMER | -
MNXR61976_i | H2O + 2 ferricytochrome c + hydroxylamine ⇌ 5 H(+) + nitrite + 2 a reduced c-type cytochrome | intracellular | 1.7.2.- | - | -
MNXR61914_i | 2 H2O + 4 ferricytochrome c ⇌ 4 a reduced c-type cytochrome + dioxygen | intracellular | 1.9.3.1 | MetaCyc_GJCY_911_MONOMER or MetaCyc_GJCY_913_MONOMER or MetaCyc_GJCY_1137_MONOMER | -
MNXR63084_i | a reduced c-type cytochrome + an oxidized cytochrome c554 ⇌ a reduced cytochrome c554 + ferricytochrome c | intracellular | - | - | -
RXN-13907 | L-phenylalanine + 10-formyltetrahydrofolate(2-) + dioxygen ⇌ L-tyrosine zwitterion + 10-formyltetrahydrofolate-4a-carbinolamine: C20H21N7O8 | intracellular | - | MetaCyc_GJCY_1448_MONOMER | -
MNXR4244_i: L-phenylalanine,tetrahydrobiopterin:oxygen oxidoreductase(4-hydroxylating) | 5,6,7,8-tetrahydrobiopterin + dioxygen + L-phenylalanine ⇌ 4a-hydroxytetrahydrobiopterin + L-tyrosine zwitterion | intracellular | 1.14.16.1 | MetaCyc_GJCY_1448_MONOMER | -
MNXR37718_i | 4a-hydroxytetrahydrobiopterin ⇌ H2O + 7,8-dihydrobiopterin | intracellular | 4.2.1.96 | MetaCyc_GJCY_1447_MONOMER | -